4_gapfilling_aucome (AuReMe/MeneVal): aerobic respiration III (alternative oxidase pathway)
Organism: an organism or community that the file does not name
3 reactions and 33 genes.

1. NADH dehydrogenase I
   a ubiquinone [cytosol] + 5 H+ [cytosol] + NADH [cytosol] <=> 4 H+ [extracellular] + NAD+ [cytosol] + an ubiquinol [cytosol]
   Genes: (c2819) or (c2828) or (c2822) or (c2827) or (c2829) or (c2817) or (c2824) or (c2825) or (c2826) or (c2818) or (c2821) or (c2823) or (c2820) or (c1382) or (c1002) or (c1364) or (c3713) or (c5021 and c5299) or (c0420)

2. Ubiquinol oxidase polypeptide I
   2 an ubiquinol + dioxygen => 2 a ubiquinone + 2 H2O  (cytosol)
   Genes: (c3987) or (c0812) or (c0811) or (c0542)

3. Succinate dehydrogenase flavoprotein subunit
   a ubiquinone + succinate => an ubiquinol + fumarate  (cytosol)
   Genes: (c5241) or (c5242) or (c0802) or (c0801) or (c0798) or (c0131) or (c5239) or (c0800) or (c5240)